One subsystem of pol1_transposed_filled_constrained (YahyaFarooqi/AntiGEM), a genome-scale metabolic model of Bacillus subtilis subsp. subtilis str. 168: 4 reactions and 6 genes.
The model file names no subsystems; reactions are grouped by the subsystem or pathway that their identifiers have in BiGG, VMH, KEGG or MetaCyc, so a group may be only a fragment of its pathway.

1. Phosphoribosylformylglycinamidine synthase, EC 6.3.5.3
   ATP + N2-Formyl-N1-(5-phospho-D-ribosyl)glycinamide + L-Glutamine + H2O → ADP + 2-(Formamido)-N1-(5-phospho-D-ribosyl)acetamidine + L-Glutamate + 2 H+ + Phosphate  (cytosol)
   Genes: purL [BSU06480] and purQ [BSU06470] and purS [BSU06460]

2. Phosphoribosylaminoimidazole synthetase, EC 6.3.3.1
   ATP + 2-(Formamido)-N1-(5-phospho-D-ribosyl)acetamidine → ADP + 5-amino-1-(5-phospho-D-ribosyl)imidazole + H+ + Phosphate  (cytosol)
   Genes: purM [BSU06500]

3. 3  nucleotidase  3  AMP, EC 3.1.3.6
   3 AMP + H2O ⇌ Adenosine + Phosphate  (cytosol)
   Genes: yfkN [BSU07840]

4. Uridylate kinase (dUMP), EC 2.7.4.13, 2.7.4.4, 2.7.4.9
   ATP + DUMP ⇌ ADP + DUDP  (cytosol)
   Genes: tmk [BSU00280]

Genes: purM, purL, purQ, purS, yfkN, tmk

Subsystem: Nucleotides and nucleic acids